Carbon fixation in photosynthetic organisms in Pseudomonas putida KT2440
Subsystem of RA5 (SystemsBioinformatics/pub-data), a genome-scale metabolic model of Pseudomonas putida KT2440. It holds 3 reactions and 3 genes.

- D-Fructose 6-phosphate + D-Glyceraldehyde 3-phosphate <-> D-Xylulose 5-phosphate + D-Erythrose 4-phosphate in the system. D-Fructose 6-phosphate:D-glyceraldehyde-3-phosphate glycolaldehyde transferase (EC 2.2.1.1), encoded by PP_4965.
- Sedoheptulose 1,7-bisphosphate <-> Glycerone phosphate + D-Erythrose 4-phosphate in the system. sedoheptulose 1,7-bisphosphate D-glyceraldehyde-3-phosphate-lyase (EC 4.1.2.13), encoded by PP_4960.
- H2O + Sedoheptulose 1,7-bisphosphate <-> Orthophosphate + Sedoheptulose 7-phosphate in the system. Sedoheptulose 1,7-bisphosphate 1-phosphohydrolase (EC 3.1.3.11, 3.1.3.37), encoded by PP_5040.